Galactose metabolism in Arthrobacter phenanthrenivorans (strain DSM 18606 / JCM 16027 / LMG 23796 / Sphe3)
Subsystem of Path2Models BMID000000141893, a genome-scale metabolic model of Arthrobacter phenanthrenivorans (strain DSM 18606 / JCM 16027 / LMG 23796 / Sphe3). It holds 28 reactions and 28 genes.
The model assigns no subsystems; reactions are grouped by the KEGG pathway of their KEGG reaction, so a group may be only a fragment of its pathway. Arrows are two-way because the pipeline did not curate directions.

reaction | equation | compartment | EC | gene rule | PMID
MNXR34277_i: alpha-D-Glucose 1-phosphate 1,6-phosphomutase | alpha-D-glucose 6-phosphate(2-) <=> alpha-D-glucose 1-phosphate(2-) | intracellular | 5.4.2.10, 5.4.2.2, 5.4.2.5, 5.4.2.6, 5.4.2.8 | Asphe3_02630 or MetaCyc_GJHZ_263_MONOMER | -
MNXR37123_i: UTP:alpha-D-glucose-1-phosphate uridylyltransferase | H(+) + diphosphate(3-) + UDP-D-glucose(2-) <=> H(+) + UTP (3-) + alpha-D-glucose 1-phosphate(2-) | intracellular | 2.7.7.9 | Asphe3_27090 or Asphe3_30720 or MetaCyc_GJHZ_2701_MONOMER or MetaCyc_GJHZ_3064_MONOMER | -
MNXR56013_i: UDP-glucose:alpha-D-galactose-1-phosphate uridylyltransferase | alpha-D-galactose 1-phosphate(2-) + UDP-D-glucose(2-) <=> alpha-D-glucose 1-phosphate(2-) + UDP-alpha-D-galactose | intracellular | 2.7.7.12 | Asphe3_11940 or MetaCyc_GJHZ_1191_MONOMER | -
MNXR55998_i: UDP-glucose 4-epimerase | UDP-D-glucose(2-) <=> UDP-alpha-D-galactose | intracellular | 5.1.3.2 | Asphe3_26720 or Asphe3_39380 or MetaCyc_GJHZ_2664_MONOMER | -
MNXR55540_i: UTP:alpha-D-galactose-1-phosphate uridylyltransferase | H(+) + diphosphate(3-) + UDP-alpha-D-galactose <=> H(+) + UTP (3-) + alpha-D-galactose 1-phosphate(2-) | intracellular | 2.7.7.10 | Asphe3_11940 or MetaCyc_GJHZ_1191_MONOMER | -
MNXR32659_i: ATP:D-galactose 1-phosphotransferase | H(+) + alpha-D-galactose 1-phosphate(2-) + ADP <=> ATP + D-galactopyranose | intracellular | 2.7.1.6 | Asphe3_11930 | -
MNXR35877_i: R03634 | raffinose + D-galactopyranose <=> stachyose + H2O | intracellular | 3.2.1.22 | Asphe3_33100 | -
MNXR59507_i: Stachyose fructohydrolase | stachyose + H2O <=> beta-D-fructofuranose + manninotriose | intracellular | 3.2.1.26 | Asphe3_06960 | -
MNXR59878_i: R05549 | melibiose + D-galactopyranose <=> manninotriose + H2O | intracellular | 3.2.1.22 | Asphe3_33100 | -
MNXR55928_i: sucrose glucohydrolase | sucrose + H2O <=> beta-D-fructofuranose + D-glucopyranose | intracellular | 3.2.1.10, 3.2.1.20, 3.2.1.26, 3.2.1.48 | Asphe3_03020 or Asphe3_05140 or Asphe3_28760 or Asphe3_34860 | -
MNXR55876_i: Raffinose fructohydrolase | H2O + raffinose <=> melibiose + beta-D-fructofuranose | intracellular | 3.2.1.26 | Asphe3_06960 | -
MNXR31035_i: melibiose galactohydrolase | melibiose + H2O <=> D-glucopyranose + D-galactopyranose | intracellular | 3.2.1.20, 3.2.1.22 | Asphe3_33100 | -
MNXR32322_i: Raffinose galactohydrolase | H2O + raffinose <=> sucrose + D-galactopyranose | intracellular | 3.2.1.22 | Asphe3_33100 | -
MNXR31560_i: Galactosylglycerol galactohydrolase | H2O + 3-beta-D-galactosyl-sn-glycerol <=> alditol + D-galactopyranose | intracellular | 3.2.1.22 | Asphe3_33100 | -
MNXR31168_i: Epimelibiose galactohydrolase | H2O + Epimelibiose <=> D-mannopyranose + D-galactopyranose | intracellular | 3.2.1.22 | Asphe3_33100 | -
MNXR55703_i: Melibiitol galactohydrolase | H2O + 1-O-β-D-glucopyranosyl-D-mannitol <=> D-glucitol + D-galactopyranose | intracellular | 3.2.1.22 | Asphe3_33100 | -
MNXR31508_i: 3-O-alpha-D-Galactosyl-1D-myo-inositol galactohydrolase | H2O + alpha-D-galactosyl-(1->3)-1D-myo-inositol <=> myo-inositol + D-galactopyranose | intracellular | 3.2.1.22 | Asphe3_33100 | -
MNXR59222_i: Galactan galactohydrolase | H2O + galactan <=> galactan + D-galactopyranose | intracellular | 3.2.1.23 | Asphe3_32560 or Asphe3_33010 | -
MNXR59464_i: UTP:D-Tagatose 6-phosphate 1-phosphotransferase | 2 H(+) + D-tagatose 1,6-bisphosphate + UDP <=> UTP (3-) + D-tagatofuranose 6-phosphate(2-) | intracellular | 2.7.1.11 | Asphe3_28480 or Asphe3_29980 | -
MNXR4173_i: ATP:D-tagatose-6-phosphate 1-phosphotransferase | H(+) + D-tagatose 1,6-bisphosphate + ADP <=> ATP + D-tagatofuranose 6-phosphate(2-) | intracellular | 2.7.1.11, 2.7.1.144, 2.7.1.145, 2.7.1.56 | Asphe3_28480 or Asphe3_29980 | -
MNXR59463_i: CTP:D-Tagatose 6-phosphate 1-phosphotransferase | 2 H(+) + D-tagatose 1,6-bisphosphate + CDP <=> CTP(3-) + D-tagatofuranose 6-phosphate(2-) | intracellular | 2.7.1.11 | Asphe3_28480 or Asphe3_29980 | -
MNXR59465_i: ITP:D-Tagatose 6-phosphate 1-phosphotransferase | 2 H(+) + D-tagatose 1,6-bisphosphate + IDP <=> ITP(3-) + D-tagatofuranose 6-phosphate(2-) | intracellular | 2.7.1.11 | Asphe3_28480 or Asphe3_29980 | -
MNXR55999_i: UDP-D-galactopyranose furanomutase | UDP-alpha-D-galactose <=> UDP-alpha-D-galactofuranose | intracellular | 5.4.99.9 | MetaCyc_GJHZ_2555_MONOMER | -
MNXR14890_i: ATP:alpha-D-glucose 6-phosphotransferase | H(+) + alpha-D-glucose 6-phosphate(2-) + ADP <=> ATP + alpha-D-glucose | intracellular | 2.7.1.1, 2.7.1.2 | Asphe3_15300 or Asphe3_15680 | -
MNXR14892_i: alpha-D-Glucose 6-phosphate phosphohydrolase | H2O + alpha-D-glucose 6-phosphate(2-) <=> phosphate + alpha-D-glucose | intracellular | 3.1.3.9 | Asphe3_15300 or Asphe3_15680 | -
MNXR2500_i: D-Galactonate hydro-lyase | D-galactonate <=> 2-dehydro-3-deoxy-D-galactonate + H2O | intracellular | 4.2.1.6 | Asphe3_01380 | -
MNXR59797_i: N-acetyl-D-galactosamine 6-phosphate amidohydrolase | H2O + N-acetyl-D-galactosamine 6-phosphate <=> acetate + D-galactosamine 6-phosphate | intracellular | 3.5.1.25 | MetaCyc_GJHZ_3551_MONOMER | -
MNXR5031_i: D-tagatose 1,6-bisphosphate D-glyceraldehyde-3-phosphate-lyase (glycerone-phosphate-forming) | D-tagatose 1,6-bisphosphate <=> D-glyceraldehyde 3-phosphate + glycerone phosphate | intracellular | 4.1.2.40 | MetaCyc_GJHZ_938_MONOMER | -

Genes: Asphe3_02630, MetaCyc_GJHZ_263_MONOMER, Asphe3_15300, Asphe3_15680, Asphe3_27090, Asphe3_30720, MetaCyc_GJHZ_2701_MONOMER, MetaCyc_GJHZ_3064_MONOMER, Asphe3_33100, Asphe3_28480, Asphe3_29980, Asphe3_06960, Asphe3_03020, Asphe3_05140, Asphe3_28760, Asphe3_34860, Asphe3_26720, Asphe3_39380, MetaCyc_GJHZ_2664_MONOMER, Asphe3_11940, MetaCyc_GJHZ_1191_MONOMER, Asphe3_11930, Asphe3_01380, Asphe3_32560, Asphe3_33010, MetaCyc_GJHZ_2555_MONOMER, MetaCyc_GJHZ_3551_MONOMER, MetaCyc_GJHZ_938_MONOMER